nanno_CCMP537_ori (svooss/iSO1949_N_oceanica-GEM): Pentose phosphate pathway;Carbon fixation
Organism: an organism or community that the file does not name
4 reactions and 3 genes.

- alpha-D-Ribose 5-phosphate <-> D-Ribulose 5-phosphate in the H. ribose-5-phosphate isomerase (EC 5.3.1.6), encoded by evm.model.NODE_25774_length_6797_cov_47.305721.2.
- D-Ribulose 5-phosphate <-> D-Xylulose 5-phosphate in the H. D-Ribulose-5-Phosphate 3-Epimerase (EC 5.1.3.1), encoded by evm.model.NODE_765_length_7204_cov_42.715298.1.
- alpha-D-Ribose 5-phosphate + D-Xylulose 5-phosphate <-> D-glyceraldehyde 3-phosphate + Sedoheptulose 7-phosphate in the H. transketolase 1 (EC 2.2.1.1), encoded by evm.model.NODE_12853_length_11966_cov_29.621010.3.
- D-Erythrose 4-phosphate + D-Xylulose 5-phosphate <-> beta-D-Fructose 6-phosphate + D-glyceraldehyde 3-phosphate in the H. transketolase 2 (EC 2.2.1.1), encoded by evm.model.NODE_12853_length_11966_cov_29.621010.3.